One subsystem of phaeogem Phytophthora infestans, a genome-scale metabolic model of Phytophthora infestans: 5 reactions and 16 genes.

1. 2-Phospho-D-glycerate hydro-lyase
   2-phospho-D-glycerate ⇌ phosphoenolpyruvate + H2O  (cytosol)
   Genes: (PITG_03700T0 and PITG_03698T0) or (PITG_16057T0) or (PITG_14195T0) or (PITG_20261T0)

2. phosphoenolpyruvate carboxylase
   phosphoenolpyruvate + hydrogencarbonate → phosphate + oxaloacetate  (cytosol)
   Genes: PITG_00165T0

3. Citrate oxaloacetate-lyase ((pro-3S)-CH2COO- -> acetyl-CoA)
   acetyl-CoA + H2O + oxaloacetate → citrate + CoA + H+  (cytosol)
   Genes: PITG_02049T0

4. 2-Phospho-D-glycerate 2,3-phosphomutase
   2-phospho-D-glycerate ⇌ 3-phospho-D-glycerate  (cytosol)
   Genes: (PITG_09449T0) or (PITG_07400T0) or (PITG_13749T0) or (PITG_03792T0) or (PITG_20694T0) or (PITG_17966T0)

5. IDH (ambiguous)
   D-threo-isocitrate + NADP+ ⇌ 2-oxoglutarate + CO2 + NADPH  (cytosol)
   Genes: (PITG_07056T0) or (PITG_04441T0) or (PITG_23158T0)

Genes: PITG_03700T0, PITG_03698T0, PITG_16057T0, PITG_14195T0, PITG_20261T0, PITG_09449T0, PITG_07400T0, PITG_13749T0, PITG_03792T0, PITG_20694T0, PITG_17966T0, PITG_02049T0, PITG_07056T0, PITG_04441T0, PITG_23158T0, PITG_00165T0

Subsystem: ethylene biosynthesis V (engineered)